Lysine degradation in an organism or community that the file does not name
Subsystem of gapfilled_cpd00048_c0 (C-CoMP-STC/GEM-mit1002), a genome-scale metabolic model of an organism or community that the file does not name. It holds 10 reactions and 2 genes.
The model file names no subsystems; reactions are grouped by the subsystem or pathway that their identifiers have in BiGG, VMH, KEGG or MetaCyc, so a group may be only a fragment of its pathway.

1. L-Lysine 2,3-aminomutase, EC 5.4.3.2
   L-Lysine <-> L-beta-Lysine  (cytosol)
   Genes: 661

2. Butanoyl-CoA:(acceptor) 2,3-oxidoreductase, EC 1.3.1.44, 1.3.8.1
   NADH + H+ + Crotonyl-CoA -> NAD + Butyryl-CoA  (cytosol)
   Genes: 3377

3. Butanoyl-CoA:acetoacetate CoA-transferase, EC 2.8.3.9
   Butyryl-CoA + Acetoacetate <-> Butyrate + Acetoacetyl-CoA  (cytosol)

4. 6-Amino-2-oxohexanoate cyclation
   2-Oxo-6-aminocaproate -> H2O + H+ + delta1-Piperideine-2-carboxylate  (cytosol)

5. 5-Aminopentanamide amidohydrolase, EC 3.5.1.30
   H2O + 5-Aminopentanamide -> NH3 + 5-Aminopentanoate  (cytosol)

6. 5-Aminopentanoate:2-oxoglutarate aminotransferase, EC 2.6.1.48
   2-Oxoglutarate + 5-Aminopentanoate <-> L-Glutamate + 5-Oxopentanoate  (cytosol)

7. glutarate-semialdehyde:NAD+ oxidoreductase, EC 1.2.1.20
   H2O + NAD + 5-Oxopentanoate <-> NADH + 2 H+ + Glutarate  (cytosol)

8. L-Pipecolate:oxygen 1,6-oxidoreductase, EC 1.5.3.7
   O2 + L-Pipecolate -> H2O2 + H+ + delta1-Piperideine-6-L-carboxylate  (cytosol)

9. lysine racemase, EC 5.1.1.5, 5.1.1.9
   L-Lysine <-> D-Lysine  (cytosol)

10. L-lysine carboxy-lyase (cadaverine-forming), EC 4.1.1.18
   L-Lysine + H+ -> CO2 + Cadaverine  (cytosol)